ROS detoxification in Enterococcus faecalis CH19
Subsystem of AGORA2 Enterococcus faecalis CH19, a genome-scale metabolic model of Enterococcus faecalis CH19, version 2.01. It holds 3 reactions and 3 genes.

1. Superoxide Dismutase (SPODM), EC 1.15.1.1
   2 proton + 2 superoxide -> Hydrogen peroxide + O2  (cytosol)
   Genes: UCS_RS06390

2. hydrogen peroxide reductase (thioredoxin) (THIORDXi), EC 1.11.1.7
   Hydrogen peroxide + Reduced thioredoxin -> 2 Water + Oxidized thioredoxin  (cytosol)
   Genes: UCS_RS10760

3. Hydrogen-Peroxide:Hydrogen-Peroxide Oxidoreductase Ec:1.11.1.6 (r0010)
   2 Hydrogen peroxide -> 2 Water + O2  (cytosol)
   Genes: UCS_RS11360